MegaModel for ASV10516 from 3 GCFs (ModelSEED/ProjectNotebooks): NAD Metabolism
Organism: an organism or community that the file does not name
4 reactions and 4 genes.
The model file names no subsystems; reactions are grouped by the subsystem or pathway that their identifiers have in BiGG, VMH, KEGG or MetaCyc, so a group may be only a fragment of its pathway.

1. NAD Synthase (Glutamine-Hydrolysing), EC 6.3.5.1
   ATP + Deamino-NAD+ + L-glutamine + H2O => AMP + L-glutamate + H+ + NAD+ + Diphosphate  (cytosol)
   Genes: CVAR_RS13160
   Rhea 24387; KEGG R00257; MetaNetX MNXR97678

2. Purine-Nucleoside Phosphorylase, EC 2.4.2.-, 2.4.2.1
   N-Ribosylnicotinamide + phosphate <=> H+ + Nicotinamide + alpha-D-Ribose 1-phosphate  (cytosol)
   Genes: CVAR_RS11545
   KEGG R02294; MetaNetX MNXR103048

3. nucleotide phosphatase, EC 2.4.2.1
   alpha-D-Ribose 1-phosphate + H+ + Nicotinate <=> Nicotinate D-ribonucleoside + phosphate  (cytosol)
   Genes: CVAR_RS11545
   MetaNetX MNXR3856

4. NAD(P) transhydrogenase (B-specific), EC 1.6.1.1
   NAD+ + NADPH <=> NADH + NADP+  (cytosol)
   Genes: CVAR_RS09425 or CVAR_RS09420
   MetaNetX MNXR3771